One subsystem of SRR22360828_bin.6 (ParkinsonLab/Chicken_microbiome), a genome-scale metabolic model of an organism or community that the file does not name: 6 reactions and 2 genes.

1. UTP:alpha-D-glucose-1-phosphate uridylyltransferase, EC 2.7.7.64, 2.7.7.9
   UTP + Glucose-1-phosphate ⇌ PPi + UDP-glucose  (cytosol)
   Genes: k141_50591_4_687

2. alpha-D-Glucose 1-phosphate 1,6-phosphomutase, EC 5.4.2.2, 2.7.5.1
   Glucose-1-phosphate ⇌ D-glucose-6-phosphate  (cytosol)
   Genes: k141_55032_2092_530

3. D-Ribose 1,5-phosphomutase, EC 5.4.2.2, 2.7.5.1
   Ribose 1-phosphate ⇌ ribose-5-phosphate  (cytosol)
   Genes: k141_55032_2092_530

4. alpha-D-Hexose 1-phosphate 1,6-phosphomutase, EC 5.4.2.2, 2.7.5.1
   alpha-D-Hexose 1-phosphate ⇌ alpha-D-Hexose 6-phosphate  (cytosol)
   Genes: k141_55032_2092_530

5. alpha-D-glucose 1,6-phosphomutase, EC 5.4.2.2, 2.7.5.1
   Glucose-1-phosphate ⇌ beta-D-Glucose 6-phosphate  (cytosol)
   Genes: k141_55032_2092_530

6. D-Ribose 1,5-phosphomutase, EC 5.4.2.2, 2.7.5.1
   Ribose 1-phosphate ⇌ alpha-D-Ribose 5-phosphate  (cytosol)
   Genes: k141_55032_2092_530

Subsystem: UDP-alpha-D-glucose biosynthesis I